Cardiolipin Biosynthesis CL(10:0/10:0/22:0/24:0) (SMP0175568, PW177260)

Organism: Homo sapiens
Category: Metabolic

Summary
Cardiolipin (CL) is an important component of the inner mitochondrial membrane where it constitutes about 20% of the total lipid composition. It is essential for the optimal function of numerous enzymes that are involved in mitochondrial energy metabolism (Wikipedia). Cardiolipin biosynthesis occurs mainly in the mitochondria, but there also exists an alternative synthesis route for CDP-diacylglycerol that takes place in the endoplasmic reticulum. This second route may supplement this pathway. All membrane-localized enzymes are coloured dark green in the image. First, dihydroxyacetone phosphate (or glycerone phosphate) from glycolysis is used by the cytosolic enzyme glycerol-3-phosphate dehydrogenase [NAD(+)] to synthesize sn-glycerol 3-phosphate. Second, the mitochondrial outer membrane enzyme glycerol-3-phosphate acyltransferase esterifies an acyl-group to the sn-1 position of sn-glycerol 3-phosphate to form 1-acyl-sn-glycerol 3-phosphate (lysophosphatidic acid or LPA). Third, the enzyme 1-acyl-sn-glycerol-3-phosphate acyltransferase converts LPA into phosphatidic acid (PA or 1,2-diacyl-sn-glycerol 3-phosphate) by esterifying an acyl-group to the sn-2 position of the glycerol backbone. PA is then transferred to the inner mitochondrial membrane to continue cardiolipin synthesis. Fourth, magnesium-dependent phosphatidate cytidylyltransferase catalyzes the conversion of PA into CDP-diacylglycerol. Fifth, CDP-diacylglycerol--glycerol-3-phosphate 3-phosphatidyltransferase synthesizes phosphatidylglycerophosphate (PGP). Sixth, phosphatidylglycerophosphatase and protein-tyrosine phosphatase dephosphorylates PGP to form phosphatidylglycerol (PG). Last, cardiolipin synthase catalyzes the synthesis of cardiolipin by transferring a phosphatidyl group from a second CDP-diacylglycerol to PG. It requires a divalent metal cation cofactor.

Proteins
Glycerol-3-phosphate dehydrogenase [NAD(+)], cytoplasmic (GPD1, P21695); 1-Acyl-sn-glycerol-3-phosphate acyltransferase epsilon (AGPAT5, Q9NUQ2); Phosphatidate cytidylyltransferase 2 (CDS2, O95674); CDP-diacylglycerol--glycerol-3-phosphate 3-phosphatidyltransferase, mitochondrial (PGS1, Q32NB8); Phosphatidylglycerophosphatase and protein-tyrosine phosphatase 1 (PTPMT1, Q8WUK0); Cardiolipin synthase (CRLS1, Q9UJA2); Glycerol-3-phosphate acyltransferase

Genes in the diagram
GPAM

Metabolites
CDP-DG(10:0/10:0); CDP-DG(22:0/24:0); CL(10:0/10:0/22:0/24:0); Coenzyme A; Cytidine monophosphate; Cytidine triphosphate; Decanoyl-CoA; Dihydroxyacetone phosphate; Glycerol 3-phosphate; Hydrogen Ion; LysoPA(10:0/0:0); NAD; NADH; PA(10:0/10:0); PG(16:0/16:0); PGP(10:0/10:0); Phosphate; Pyrophosphate; Water

Reactions among these elements
1. Dihydroxyacetone phosphate + NADH => Glycerol 3-phosphate + NAD; enzyme: Glycerol-3-phosphate dehydrogenase [NAD(+)], cytoplasmic (GPD1)
2. Decanoyl-CoA + Glycerol 3-phosphate => Coenzyme A + LysoPA(10:0/0:0); enzyme: Glycerol-3-phosphate acyltransferase (GPAM), glycerol-3-phosphate acyltransferase
3. LysoPA(10:0/0:0) + Decanoyl-CoA => Coenzyme A + PA(10:0/10:0); enzyme: 1-Acyl-sn-glycerol-3-phosphate acyltransferase epsilon

References
PMID 16678169, PMID 21173190, PMID 22409430, PMID 18238778, PMID 16460752, PMID 24549054, PMID 7772607, PMID 14702039, PMID 17974005